CDP-6-deoxy-D-gulose biosynthesis in [Clostridium] innocuum
Subsystem of Clostridium_innocuum_HFG2 (aitorres2/Analysis-of-Metabolic-Interactions-in-a-Synthetic-Consortium-Including-Butyrogenic-Gut-Microbes), a genome-scale metabolic model of [Clostridium] innocuum. It holds 5 reactions and 2 genes.

1. alpha-D-Glucose 1-phosphate 1,6-phosphomutase, EC 5.4.2.2, 2.7.5.1
   Glucose-1-phosphate <=> D-glucose-6-phosphate  (cytosol)
   Genes: contig_59_44073_42568

2. D-Ribose 1,5-phosphomutase, EC 5.4.2.7, 2.7.5.6
   Ribose 1-phosphate <=> ribose-5-phosphate  (cytosol)
   Genes: contig_30_46077_47261 or contig_59_44073_42568

3. alpha-D-Hexose 1-phosphate 1,6-phosphomutase, EC 5.4.2.2, 2.7.5.1
   alpha-D-Hexose 1-phosphate <=> alpha-D-Hexose 6-phosphate  (cytosol)
   Genes: contig_59_44073_42568

4. alpha-D-glucose 1,6-phosphomutase, EC 5.4.2.2, 2.7.5.1
   Glucose-1-phosphate <=> beta-D-Glucose 6-phosphate  (cytosol)
   Genes: contig_59_44073_42568

5. D-Ribose 1,5-phosphomutase, EC 5.4.2.7, 2.7.5.6
   Ribose 1-phosphate <=> alpha-D-Ribose 5-phosphate  (cytosol)
   Genes: contig_30_46077_47261 or contig_59_44073_42568

Genes: contig_59_44073_42568, contig_30_46077_47261